Nucleotide interconversion in Streptococcus agalactiae MRI Z1 012
Subsystem of AGORA2 Streptococcus agalactiae MRI Z1 012, a genome-scale metabolic model of Streptococcus agalactiae MRI Z1 012, version 2.01. It holds 70 reactions and 51 genes.

reaction | equation | compartment | EC | gene rule | PMID
23PDE2: 2,3-Cyclic UMP 3-nucleotidohydrolase | 2,3-cyclic UMP(1-) + H2O → 3-UMP(2-) + H+ | cytosol | 3.1.4.16 | SAG0139_RS112900 or WP_000033918.1 | -
23PDE4: 2,3-Cyclic CMP 3-nucleotidohydrolase | 2,3-Cyclic CMP + H2O → 3-cmp + H+ | cytosol | 3.1.4.16 | WP_000033918.1 or SAG0139_RS112900 | -
23PDE7: 2,3-Cyclic AMP 3-nucleotidohydrolase | 2,3-Cyclic AMP + H2O → 3-AMP(2-) + H+ | cytosol | 3.1.4.16 | WP_000033918.1 or SAG0139_RS112900 | -
23PDE9: 2,3-Cyclic GMP 3-nucleotidohydrolase | 2,3-Cyclic GMP + H2O → 3-GMP + H+ | cytosol | 3.1.4.16 | SAG0139_RS112900 or WP_000033918.1 | -
ADK1: Adenylate Kinase | AMP + ATP ⇌ 2 ADP | cytosol | 2.7.4.3 | 1154863.3.241_17.peg | -
ADK3: Adentylate Kinase (GTP) | AMP + GTP ⇌ ADP + GDP | cytosol | 2.7.4.10, 2.7.4.4 | 1154863.3.241_17.peg | -
ADNCYC: Adenylate Cyclase | ATP → 3,5-cyclic AMP(1-) + Diphosphate | cytosol | 4.6.1.1 | (SAG0139_RS116660 or WP_000149081.1) or (SAG0139_RS116660 or WP_000149081.1) | -
ADPRDP: ADPribose Diphosphatase | ADPribose + H2O → AMP + 2 H+ + alpha-D-Ribose 5-phosphate | cytosol | 3.6.1.13 | QOR44_RS07540 or SAG0139_RS111960 | -
BPNT: 3, 5-Bisphosphate Nucleotidase | H2O + adenosine 3,5-bismonophosphate(4-) → AMP + phosphate | cytosol | 3.1.3.7, 3.1.3.97 | - | -
CYTDK1: ATPcytidine 5-Phosphotransferase | ATP + Cytidine → ADP + CMP + H+ | cytosol | 2.7.1.213, 2.7.1.48 | SAG0139_RS114625 or udk | -
CYTDK2: cytidine kinase (GTP) | Cytidine + GTP → CMP + GDP + H+ | cytosol | 2.7.1.213, 2.7.1.48 | SAG0139_RS114625 or udk | -
CYTK1: Cytidylate Kinase (CMP) | ATP + CMP ⇌ ADP + CDP | cytosol | 2.7.4.14, 2.7.4.25 | SAG0139_RS117265 or WP_001084717.1 | -
ADK5: adenylate kinase (CTP) | AMP + CTP ⇌ ADP + CDP | cytosol | - | 1154863.3.241_17.peg | -
NDPK3: Nucleoside-Diphosphate Kinase (ATP:CDP) | ATP + CDP ⇌ ADP + CTP | cytosol | 2.7.4.6 | SAG0139_RS116355 or WP_000438314.1 | -
RNTR3: ribonucleoside-triphosphate reductase (CTP) | CTP + Reduced thioredoxin → dCTP + H2O + Oxidized thioredoxin | cytosol | 1.17.4.2 | SAG0139_RS113215 | -
ADK8: adenylate kinase (dCTP) | AMP + dCTP ⇌ ADP + dCDP | cytosol | - | 1154863.3.241_17.peg | -
CYTK2: Cytidylate Kinase (dCMP) | ATP + dCMP ⇌ ADP + dCDP | cytosol | 2.7.4.13, 2.7.4.14, 2.7.4.25 | SAG0139_RS117265 or WP_001084717.1 | -
NDPK7: Nucleoside-Diphosphate Kinase (ATP:dCDP) | ATP + dCDP ⇌ ADP + dCTP | cytosol | 2.7.4.6 | SAG0139_RS116355 or WP_000438314.1 | -
RNDR3: Ribonucleoside-Diphosphate Reductase (CDP) | CDP + Reduced thioredoxin → dCDP + H2O + Oxidized thioredoxin | cytosol | 1.17.4.1 | (SAG0139_RS121110 or SAG0139_RS112905) and (SAG0139_RS121115 or SAG0139_RS114590) and (SAG0139_RS121105 or SAG0139_RS114585) | -
DURIK1: Deoxyuridine Kinase (ATP:Deoxyuridine) | ATP + Deoxyuridine → ADP + dUMP + H+ | cytosol | 2.7.1.145, 2.7.1.21 | WP_000068112.1 or SAG0139_RS115030 | -
TMDS: Thymidylate Synthase | dUMP + 5,10-Methylenetetrahydrofolate → 7,8-Dihydrofolate + dTMP | cytosol | 2.1.1.45 | 1154863.3.140_20.peg | -
DTMPK: DTMP Kinase | ATP + dTMP → ADP + dTDP | cytosol | 2.7.4.12, 2.7.4.13, 2.7.4.9 | SAG0139_RS111805 or WP_000715594.1 | -
ADK10: adenylate kinase (dTTP) | AMP + dTTP ⇌ ADP + dTDP | cytosol | - | 1154863.3.241_17.peg | -
NDPK4: Nucleoside-Diphosphate Kinase (ATP:dTDP) | ATP + dTDP ⇌ ADP + dTTP | cytosol | 2.7.4.6 | SAG0139_RS116355 or WP_000438314.1 | -
URIDK3: ATP:dUMP Phosphotransferase | ATP + dUMP ⇌ ADP + dUDP | cytosol | 3.2.1.18 | (SAG0139_RS118330 or gmk) or WP_000715594.1 | -
ADK11: adenylate kinase (dUTP) | AMP + dUTP ⇌ ADP + dUDP | cytosol | - | 1154863.3.241_17.peg | -
NDPK6: Nucleoside-Diphosphate Kinase (ATP:dUDP) | ATP + dUDP ⇌ ADP + dUTP | cytosol | 2.7.4.6 | SAG0139_RS116355 or WP_000438314.1 | -
DURIPP: Deoxyuridine Phosphorylase | Deoxyuridine + phosphate ⇌ 2-Deoxy-D-ribose 1-phosphate + uracil | cytosol | 2.4.2.1, 2.4.2.2, 2.4.2.3, 2.4.2.4 | (SAG0139_RS117085 or SAG0139_RS117075) or (WP_001866071.1 or deoD or WP_000173380.1) | -
NDPK1: Nucleoside-Diphosphate Kinase (ATP:GDP) | ATP + GDP ⇌ ADP + GTP | cytosol | 2.7.4.6 | SAG0139_RS116355 or WP_000438314.1 | -
NDPK10: Nucleoside-Diphosphate Kinase (ATP:DIDP) | ATP + dIDP ⇌ ADP + dITP(4-) | cytosol | 2.7.4.6 | WP_000438314.1 | -
NDPK2: Nucleoside-Diphosphate Kinase (ATP:UDP) | ATP + UDP ⇌ ADP + UTP | cytosol | 2.7.4.6 | 1154863.3.978_16.peg | -
CTPS1: CTP Synthase (NH3) | ATP + Ammonium + UTP → ADP + CTP + 2 H+ + phosphate | cytosol | 6.3.4.2 | SAG0139_RS115970 or (SAG0139_RS115880 or WP_000514047.1) | -
CYTDK4: UTPcytidine 5-phosphotransferase | Cytidine + UTP → CMP + H+ + UDP | cytosol | 2.7.1.48 | SAG0139_RS114625 or udk | -
RNTR4: ribonucleoside-triphosphate reductase (UTP) | Reduced thioredoxin + UTP → dUTP + H2O + Oxidized thioredoxin | cytosol | 1.17.4.2 | SAG0139_RS113215 | -
UTPATPT: Uridine triphosphate:AMP phosphotransferase | AMP + UTP ⇌ ADP + UDP | cytosol | 2.7.4.10 | 1154863.3.241_17.peg | -
NPPH: ATP:nucleoside-phosphate phosphotransferase | ATP + Nucleoside phosphate ⇌ ADP + Nucleoside diphosphate | cytosol | - | SAG0139_RS118330 or gmk | -
NTD7: 5-Nucleotidase (AMP) | AMP + H2O → Adenosine + phosphate | cytosol | 3.1.3.5 | SAG0139_RS120590 | -
ADNK1: Adenosine Kinase | Adenosine + ATP → ADP + AMP + H+ | cytosol | 2.7.1.20, 2.7.1.74 | WP_000930245.1 or SAG0139_RS112160 | -
PUNP1: Purine-Nucleoside Phosphorylase (Adenosine) | Adenosine + phosphate ⇌ Adenine + alpha-D-Ribose 1-phosphate | cytosol | 2.4.2.1 | (SAG0139_RS117085 or SAG0139_RS117075) or (WP_000173380.1 or deoD or WP_001866071.1) | -
PUNP7: Purine-Nucleoside Phosphorylase (Xanthosine) | phosphate + xanthosine ⇌ alpha-D-Ribose 1-phosphate + Xanthine | cytosol | 2.4.2.-, 2.4.2.1 | (SAG0139_RS117085 or SAG0139_RS117075) or (WP_001866071.1 or WP_000173380.1 or deoD) | -
RNDR1: Ribonucleoside-Diphosphate Reductase (ADP) | ADP + Reduced thioredoxin → dADP + H2O + Oxidized thioredoxin | cytosol | 1.17.4.1 | (SAG0139_RS121105 or SAG0139_RS114585) and (SAG0139_RS112905 or SAG0139_RS121110) and (SAG0139_RS121115 or SAG0139_RS114590) | -
ADK7: adenylate kinase (dATP) | AMP + dATP ⇌ ADP + dADP | cytosol | - | 1154863.3.241_17.peg | -
GK2: guanylate kinase (GMPdATP) | dATP + GMP ⇌ dADP + GDP | cytosol | 2.7.4.8 | gmk or SAG0139_RS118330 | -
NDPK8: Nucleoside-Diphosphate Kinase (ATP:dADP) | ATP + dADP ⇌ ADP + dATP | cytosol | 2.7.4.6 | SAG0139_RS116355 or WP_000438314.1 | -
r0345: ATP:AMP Phosphotransferase Ec:2.7.4.11 | ATP + dAMP(2-) ⇌ ADP + dADP | cytosol | 2.7.4.11 | WP_001050420.1 or SAG0139_RS120040 | -
RNDR2: Ribonucleoside-Diphosphate Reductase (GDP) | GDP + Reduced thioredoxin → dGDP + H2O + Oxidized thioredoxin | cytosol | 1.17.4.1 | (SAG0139_RS121105 or SAG0139_RS114585) and (SAG0139_RS112905 or SAG0139_RS121110) and (SAG0139_RS114590 or SAG0139_RS121115) | -
ADK9: adenylate kinase (dGTP) | AMP + dGTP ⇌ ADP + dGDP | cytosol | - | 1154863.3.241_17.peg | -
DGK1: Deoxyguanylate Kinase (dGMP:ATP) | ATP + dGMP ⇌ ADP + dGDP | cytosol | 2.7.4.12, 2.7.4.13, 2.7.4.8 | (SAG0139_RS118330 or gmk) or (SAG0139_RS118330 or gmk) | -
NDPK5: Nucleoside-Diphosphate Kinase (ATP:dGDP) | ATP + dGDP ⇌ ADP + dGTP | cytosol | 2.7.4.6 | SAG0139_RS116355 or WP_000438314.1 | -
NTPTP1: Nucleoside triphosphate tripolyhydrolase | dGTP + H2O → Deoxyguanosine + triphosphate(5-) | cytosol | 3.1.5.1 | SAG0139_RS113705 | -
r0456: ATP:Deoxyguanosine 5-Phosphotransferase | ATP + Deoxyguanosine → ADP + dGMP + H+ | cytosol | 2.7.1.113 | (SAG0139_RS112595 and (WP_000909523.1 or SAG0139_RS112595)) or SAG0139_RS112595 | -
NTD8: 5-Nucleotidase (dGMP) | dGMP + H2O → Deoxyguanosine + phosphate | cytosol | 3.1.3.5, 3.1.3.89 | SAG0139_RS120590 | -
ADK2: adenylate kinase (Inorganic triphosphate) | AMP + triphosphate(5-) ⇌ ADP + Diphosphate | cytosol | 2.7.4.3 | SAG0139_RS120040 or WP_001050420.1 | -
RNDR4: Ribonucleoside-Diphosphate Reductase (UDP) | Reduced thioredoxin + UDP → dUDP + H2O + Oxidized thioredoxin | cytosol | 1.17.4.1 | (SAG0139_RS121105 or SAG0139_RS114585) and (SAG0139_RS114590 or SAG0139_RS121115) and (SAG0139_RS112905 or SAG0139_RS121110) | -
RNTR1: ribonucleoside-triphosphate reductase (ATP) | ATP + Reduced thioredoxin → dATP + H2O + Oxidized thioredoxin | cytosol | 1.17.4.2 | SAG0139_RS113215 | -
RNTR2: ribonucleoside-triphosphate reductase (GTP) | GTP + Reduced thioredoxin → dGTP + H2O + Oxidized thioredoxin | cytosol | 1.17.4.2 | SAG0139_RS113215 | -
TMDK1: Thymidine Kinase (ATP:Thymidine) | ATP + Thymidine → ADP + dTMP + H+ | cytosol | 2.7.1.145, 2.7.1.21 | SAG0139_RS115030 or WP_000068112.1 | -
UMPK: UMP Kinase | ATP + UMP ⇌ ADP + UDP | cytosol | 2.7.4.14, 2.7.4.22, 2.7.4.4 | (SAG0139_RS120040 or WP_001050420.1) or (gmk or SAG0139_RS118330) | -
ADSS: Adenylosuccinate Synthase | L-aspartate + GTP + IMP → N6-(1,2-Dicarboxyethyl)-AMP + GDP + 2 H+ + phosphate | cytosol | 6.3.4.4 | 1154863.3.293.peg | -
CYTDK3: ITPcytidine 5-phosphotransferase | Cytidine + ITP(3-) → CMP + H+ + IDP(3-) | cytosol | 2.7.4.14 | WP_001084717.1 or SAG0139_RS117265 | -
NDPK9: Nucleoside-Diphosphate Kinase (ATP:IDP) | ATP + IDP(3-) ⇌ ADP + ITP(3-) | cytosol | 2.7.4.6 | SAG0139_RS116355 or WP_000438314.1 | -
DADA: Deoxyadenosine Deaminase | 2-deoxyadenosine + H2O + H+ → Deoxyinosine + Ammonium | cytosol | 3.5.4.4 | WP_000189639.1 or SAG0139_RS113830 | -
DADNK: Deoxyadenosine Kinase | ATP + 2-deoxyadenosine → ADP + dAMP(2-) + H+ | cytosol | 2.7.1.145, 2.7.1.74, 2.7.1.76 | (SAG0139_RS112595 or WP_000909523.1) and SAG0139_RS112595 | -
NTD6: 5-Nucleotidase (dAMP) | dAMP(2-) + H2O → 2-deoxyadenosine + phosphate | cytosol | 3.1.3.5, 3.1.3.89 | SAG0139_RS120590 | -
GK1: Guanylate Kinase (GMP:ATP) | ATP + GMP ⇌ ADP + GDP | cytosol | 2.7.4.8 | (gmk or SAG0139_RS118330) or (SAG0139_RS118330 or gmk) | -
GMPR: GMP Reductase | GMP + 2 H+ + NADPH → IMP + NADP+ + Ammonium | cytosol | 1.7.1.7 | 1154863.3.1267.peg | -
IMPD: IMP Dehydrogenase | H2O + IMP + NAD+ → H+ + NADH + Xanthosine 5-phosphate | cytosol | 1.1.1.205 | 1154863.3.1145_19.peg or 1154863.3.485_19.peg | -
GMPS2: GMP Synthase | ATP + L-glutamine + H2O + Xanthosine 5-phosphate → AMP + L-glutamate + GMP + 2 H+ + Diphosphate | cytosol | 6.3.5.2 | 1154863.3.942_17.peg | -
NTD9: 5-Nucleotidase (GMP) | GMP + H2O → Guanosine + phosphate | cytosol | 3.1.3.5 | SAG0139_RS120590 | -
NTD10: 5-Nucleotidase (XMP) | H2O + Xanthosine 5-phosphate → phosphate + xanthosine | cytosol | 3.1.3.5 | SAG0139_RS120590 | -

Genes: SAG0139_RS112900, WP_000033918.1, 1154863.3.241_17.peg, SAG0139_RS120040, WP_001050420.1, SAG0139_RS116660, WP_000149081.1, WP_000930245.1, SAG0139_RS112160, QOR44_RS07540, SAG0139_RS111960, 1154863.3.293.peg, SAG0139_RS115970, SAG0139_RS115880, WP_000514047.1, SAG0139_RS114625, udk, WP_001084717.1, SAG0139_RS117265, WP_000189639.1, SAG0139_RS113830, SAG0139_RS112595, WP_000909523.1, SAG0139_RS118330, gmk, SAG0139_RS111805, WP_000715594.1, WP_000068112.1, SAG0139_RS115030, SAG0139_RS117085, SAG0139_RS117075, WP_001866071.1, deoD, WP_000173380.1, 1154863.3.1267.peg, 1154863.3.942_17.peg, 1154863.3.1145_19.peg, 1154863.3.485_19.peg, SAG0139_RS116355, WP_000438314.1, 1154863.3.978_16.peg, SAG0139_RS120590, SAG0139_RS113705, SAG0139_RS121105, SAG0139_RS114585, SAG0139_RS112905, SAG0139_RS121110, SAG0139_RS121115, SAG0139_RS114590, SAG0139_RS113215, 1154863.3.140_20.peg